One subsystem of Model Exported from COBRA Toolbox (emilpaulitz/PCM), a genome-scale metabolic model of Arabidopsis thaliana: 8 reactions and 10 genes.

1. 2-isopentenyl-diphosphate:AMP delta2-isopentenyltransferase, EC 2.5.1.27
   Adenosine 5-monophosphate + 2 H+, proton + Dimethylallyl_diphosphate → Diphosphate, Pyrophosphate + N6-Prenyladenosine 5'-phosphate  (chloroplast)
   Genes: IPT6 [AT1G25410] or lcl_NC_003070.9_prot_NP_177013.1_10367

2. isopentenyladenosine-5'-monophosphate,NADPH---hemoprotein reductase:oxygen oxidoreductase (trans-zeatin-riboside-monophosphate-forming), EC 1.14.13.-
   O2, oxygen + H+, proton + [Reduced NADPH---hemoprotein reductase] + N6-Prenyladenosine 5'-phosphate ⇌ H2O, water + [Oxidized NADPH---hemoprotein reductase] + trans-Zeatin riboside monophosphate  (chloroplast)
   Genes: lcl_NC_003070.9_prot_NP_001323156.1_10086 or lcl_NC_003070.9_prot_NP_176882.1_10085

3. isopentenyladenosine-5'-triphosphate,NADPH---hemoprotein reductase:oxygen oxidoreductase (trans-zeatin-riboside-triphosphate-forming), EC 1.14.13.-
   O2, oxygen + H+, proton + [Reduced NADPH---hemoprotein reductase] + N6-Prenyladenosine 5'-triphosphate ⇌ H2O, water + [Oxidized NADPH---hemoprotein reductase] + trans-Zeatin riboside triphosphate  (chloroplast)
   Genes: lcl_NC_003070.9_prot_NP_001323156.1_10086 or lcl_NC_003070.9_prot_NP_176882.1_10085

4. isopentenyladenosine-5'-diphosphate,NADPH---hemoprotein reductase:oxygen oxidoreductase (trans-zeatin-riboside-diphosphate-forming), EC 1.14.13.-
   O2, oxygen + H+, proton + [Reduced NADPH---hemoprotein reductase] + N6-Prenyladenosine 5'-diphosphate ⇌ H2O, water + [Oxidized NADPH---hemoprotein reductase] + trans-Zeatin riboside diphosphate  (chloroplast)
   Genes: lcl_NC_003070.9_prot_NP_001323156.1_10086 or lcl_NC_003070.9_prot_NP_176882.1_10085

5. trans-Zeatin riboside monophosphate dephosphorylation
   H2O, water + trans-Zeatin riboside monophosphate ⇌ Orthophosphate + 2 H+, proton + trans-Zeatin riboside  (chloroplast)

6. dimethylallyl-diphosphate:ADP dimethylallyltransferase, EC 2.5.1.112
   Adenosine 5-diphosphate + 3 H+, proton + Dimethylallyl_diphosphate → Diphosphate, Pyrophosphate + N6-Prenyladenosine 5'-diphosphate  (chloroplast)
   Genes: lcl_NC_003070.9_prot_NP_173912.1_4713 or lcl_NC_003074.8_prot_NP_188547.1_3582 or lcl_NC_003074.8_prot_NP_567138.1_9382 or lcl_NC_003076.8_prot_NP_001318596.1_3264 or lcl_NC_003076.8_prot_NP_001332154.1_3265 or lcl_NC_003076.8_prot_NP_197405.1_3266

7. dimethylallyl-diphosphate:ATP dimethylallyltransferase, EC 2.5.1.112
   Adenosine 5-triphosphate + 4 H+, proton + Dimethylallyl_diphosphate → Diphosphate, Pyrophosphate + N6-Prenyladenosine 5'-triphosphate  (chloroplast)
   Genes: lcl_NC_003070.9_prot_NP_173912.1_4713 or lcl_NC_003074.8_prot_NP_188547.1_3582 or lcl_NC_003074.8_prot_NP_567138.1_9382 or lcl_NC_003076.8_prot_NP_001318596.1_3264 or lcl_NC_003076.8_prot_NP_001332154.1_3265 or lcl_NC_003076.8_prot_NP_197405.1_3266

8. trans-zeatin riboside transporter, precursor for zeatin/cytokininin production
   trans-Zeatin riboside [chloroplast] → trans-Zeatin riboside [cytosol]

Subsystem: cytokinin biosynthesis